211880.31 (emmamglass/PATHGENN): Glycerolipid metabolism
Organism: Leptospira interrogans serovar Canicola
9 reactions and 17 genes.
The model file names no subsystems; reactions are grouped by the subsystem or pathway that their identifiers have in BiGG, VMH, KEGG or MetaCyc, so a group may be only a fragment of its pathway.
The model names genes by KEGG entries, such as lil:LA_0869. These are probably homologs, not this organism's own genes.

1. D-Glyceraldehyde:Nad+ Oxidoreductase, EC 1.2.1.3
   D-Glyceraldehyde + H2O + NAD -> Glycerate + NADH + 2 H+  (cytosol)
   Genes: lil:LA_0869 or sld:T261_0279

2. Triacylglycerol acylhydrolase, EC 3.1.1.3
   Triglyceride + H2O <-> 1,2-Diacyl-sn-glycerol + H+ + Fatty acid  (cytosol)
   Genes: acry:AC20117_02015 or scu:SCE1572_50720 or lis:LIL_13096 or fia:NA23_08610

3. Phosphatidylglycerol:Membrane-Derived-Oligosaccharide-D-Glucose Glycerophosphotransferase, EC 2.7.8.20
   Diglucosyl-diacylglycerol + Phosphatidylglycerol <-> Glycerophosphoglycoglycerolipid + 1,2-Diacyl-sn-glycerol  (cytosol)
   Genes: pom:MED152_04280 or rxy:Rxyl_0854 or gpb:HDN1F_24370

4. Diacylglycerol Acylhydrolase, EC 3.1.1.3, 3.1.1.79
   1,2-Diacyl-sn-glycerol + H2O <-> Carboxylic acid + Glyceride + H+  (cytosol)
   Genes: acry:AC20117_02015 or scu:SCE1572_50720 or lis:LIL_13096 or fia:NA23_08610

5. Monoacylglycerol Acylhydrolase, EC 3.1.1.23, 3.1.1.79
   H2O + Glyceride <-> Carboxylic acid + H+ + Glycerol  (cytosol)
   Genes: lic:LIC_12716 or dfd:Desfe_0908 or lst:LSS_18828

6. ATP:glycerol 3-phosphotransferase, EC 2.7.1.30
   Glycerol + ATP <-> Glycerol-3-phosphate + ADP + H+  (cytosol)
   Genes: lil:LA_3565 or lil:LA_2119

7. UDPglucose:1,2-diacylglycerol 3-D-glucosyltransferase, EC 2.4.1.157, 2.4.1.336
   UDP-glucose + 1,2-Diacyl-sn-glycerol <-> Glcbeta1->3acyl2Gro + UDP  (cytosol)
   Genes: ocy:OSSY52_22400

8. Digalactosyl-diacylglycerol galactohydrolase, EC 3.2.1.22
   2,3-Di-O-acyl-1-O-(6-O-alpha-D-galactosyl-beta-D-galactosyl)-D- glycerol + H2O <-> MGDG + alpha-D-Galactose  (cytosol)
   Genes: lis:LIL_12491

9. propane-1,3-diol:NAD+ 1-oxidoreductase, EC 1.1.1.202
   1,3-Propanediol + NAD <-> 3-Hydroxypropanal + NADH + H+  (cytosol)
   Genes: bce:BC2176